Tryptophan metabolism in Bacteroides ovatus
Subsystem of 1912896.5 (emmamglass/ProbioticsAndWomensHealth), a genome-scale metabolic model of Bacteroides ovatus. It holds 8 reactions and 5 genes.
The model file names no subsystems; reactions are grouped by the subsystem or pathway that their identifiers have in BiGG, VMH, KEGG or MetaCyc, so a group may be only a fragment of its pathway.
Identifiers like boa:Bovatus_02026 are KEGG genes, often of other species, which seem to stand in for this genome's matching genes.

reaction | equation | compartment | EC | gene rule | PMID
rxn11962_c: Hydorogen-peroxide:hydrogen-peroxide oxidoreductase | 2 3-Hydroxyanthranilate + 4 O2 -> 2 O2- + Cinnavalininate + 2 H2O2 + 2 H+ | cytosol | 1.11.1.21, 1.11.1.6 | boa:Bovatus_02026 | -
rxn00473_c: L-Tryptophan Indole-Lyase (Deaminating; Pyruvate-Forming) | L-Tryptophan + H2O <-> indol + NH3 + Pyruvate | cytosol | 4.1.99.1 | boa:Bovatus_01573 | -
rxn38702_c: Indole Acetamide Hydrolase | Indole-3-acetamide + H2O -> Indoleacetate + NH3 | cytosol | 3.5.1.4 | lagg:B0E33_10030 or vei:Veis_0353 | -
rxn03362_c: Aryl-formylamine amidohydrolase | 5-Hydroxy-N-formylkynurenine + H2O <-> 5-Hydroxykynurenine + Formate + H+ | cytosol | 3.5.1.9 | roo:G5S37_31135 | -
rxn34212_c: Arylformamidase | N-Formylkynurenine + H2O <-> L-Kynurenine + Formate + H+ | cytosol | 3.5.1.9 | roo:G5S37_31135 | -
rxn00729_c: N-Formylanthranilate amidohydrolase | Formylanthranilate + H2O <-> Formate + H+ + Anthranilate | cytosol | 3.5.1.9 | roo:G5S37_31135 | -
rxn00728_c: L-Kynurenine hydrolase | L-Kynurenine + H2O -> L-Alanine + H+ + Anthranilate | cytosol | 3.7.1.3 | - | -
rxn00478_c: L-tryptophan:oxygen 2,3-oxidoreductase (decyclizing) | O2 + L-Tryptophan -> N-Formylkynurenine | cytosol | 1.13.11.11, 1.13.11.52 | - | -